1496.3066.PATRIC.KEGGprot.bhi (csbl/cdifficile_diet_interactions): Galactose metabolism
Organism: an organism or community that the file does not name
13 reactions and 38 genes.
The model file names no subsystems; reactions are grouped by the subsystem or pathway that their identifiers have in BiGG, VMH, KEGG or MetaCyc, so a group may be only a fragment of its pathway.
Identifiers like cdf:CD630_33950 are KEGG genes, often of other species, which seem to stand in for this genome's matching genes.

reaction | equation | compartment | EC | gene rule | PMID
rxn32803_c: CTP:D-Tagatose 6-phosphate 1-phosphotransferase | D-Tagatose 6-phosphate + CTP <-> CDP + D-Tagatose 1,6-biphosphate + H+ | cytosol | 2.7.1.11 | cdf:CD630_33950 or pdc:CDIF630_03359 | -
rxn32571_c: ITP:D-Tagatose 6-phosphate 1-phosphotransferase | ITP + D-Tagatose 6-phosphate <-> IDP + H+ + D-Tagatose 1,6-biphosphate | cytosol | 2.7.1.11 | cdf:CD630_33950 or pdc:CDIF630_03359 | -
rxn32492_c: UTP:D-Tagatose 6-phosphate 1-phosphotransferase | UTP + D-Tagatose 6-phosphate <-> UDP + H+ + D-Tagatose 1,6-biphosphate | cytosol | 2.7.1.11 | cdf:CD630_33950 or pdc:CDIF630_03359 | -
rxn33087_c: ATP:D-tagatose-6-phosphate 1-phosphotransferase | ATP + D-Tagatose 6-phosphate <-> ADP + H+ + D-Tagatose 1,6-biphosphate | cytosol | 2.7.1.11, 2.7.1.144, 2.7.1.56 | cdf:CD630_33950 or cdf:CD630_34510 or cdf:CD630_31100 or pdc:CDIF630_03359 | -
rxn00787_c: D-Tagatose 1,6-Bisphosphate D-Glyceraldehyde-3-Phosphate-Lyase (Glycerone-Phosphate-Forming) | D-Tagatose 1,6-biphosphate <-> Glycerone-phosphate + Glyceraldehyde3-phosphate | cytosol | 4.1.2.40 | lgo:JCM16774_0618 or cdc:CD196_3224 or cdf:CD630_30740 | -
rxn06934_c: Protein-N(pai)-phosphohistidine:sugar N(pai)-phosphotransferase | Dulcose + Protein N-pros-phosphohistidine <-> Galactitol 1-phosphate + Protein histidine | cytosol | 2.7.1.69 | cdc:CD196_2136 or cdf:CD630_22800 or cdf:CD630_00410 or cdf:CD630_23260 or cdf:CD630_23270 or cdf:CD630_23250 or cdf:CD630_22820 or cdf:CD630_10830 or toc:Toce_1446 or cdc:CD196_0043 or cdf:CD630_00430 | -
rxn15459_c: Protein-N(pai)-phosphohistidine:sugar N(pai)-phosphotransferase | beta-Lactose + Protein N-pros-phosphohistidine <-> Lactose-6-phosphate + Protein histidine | cytosol | 2.7.1.69 | lfm:LF20184_07460 or ssch:LH95_06740 or csb:CLSA_c41100 or sscu:CEP64_06360 or cbv:U729_2187 or sll:SLITO_v1c06890 or lmoe:BN418_1054 or cac:CA_C2965 or sri:SELR_04240 or lro:LOCK900_0302 or roc:HF520_11835 or str:Sterm_3458 or cia:BEN51_10670 or erm:EYR00_14535 | -
rxn15728_c: Protein-N(pai)-phosphohistidine:N-Acetyl-D-galactosamine N(pai)-phosphotransferase | N-Acetyl-beta-D-galactosamine + Protein N-pros-phosphohistidine <-> N-Acetyl-D-galactosamine 6-phosphate + Protein histidine | cytosol | 2.7.1.69 | arf:AR1Y2_0555 or tto:Thethe_02005 | -
rxn33560_c: Stachyose Fructohydrolase | Stachyose + H2O <-> Manninotriose + D-Fructose | cytosol | 3.2.1.26 | bcoh:BC6307_05690 | -
rxn33488_c: Sucrose Alpha-Glucohydrolase | H2O + Sucrose <-> D-Fructose + ALPHA-D-GLUCOSE | cytosol | 3.2.1.10, 3.2.1.20, 3.2.1.26 | bcoh:BC6307_05690 or bif:N288_07385 | -
rxn31954_c: Raffinose Fructohydrolase | Melitose + H2O <-> Melibiose + D-Fructose | cytosol | 3.2.1.26 | bcoh:BC6307_05690 | -
rxn38829_c: 4-epimerase | UDP-glucose <-> UDP-galactose | cytosol | 5.1.3.2 | cdc:CD196_2555 | -
rxn00701_c: UDPglucose:alpha-D-galactose-1-phosphate uridylyltransferase | D-Galactose 1-phosphate + UDP-glucose <-> UDP-galactose + Glucose-1-phosphate | cytosol | 2.7.7.12 | cdc:CD196_1203 | -